p-cymene degradation to p-cumate in an organism or community that the file does not name
Subsystem of GCA_001729785.1 (dienerlab/2026_strain_course), a genome-scale metabolic model of an organism or community that the file does not name. It holds 5 reactions and 12 genes.

1. Benzaldehyde:NAD+ oxidoreductase (rxn01032_c0), EC 1.2.1.29
   H2O + NAD + Benzaldehyde <=> 2 H+ + NADH + Benzoate  (cytosol)
   Genes: CP017183_1_1105 or CP017183_1_2023 or CP017183_1_2067 or CP017183_1_2127 or CP017183_1_2278 or CP017183_1_3573 or CP017183_1_3857 or CP017183_1_582
   KEGG R01419, R01486; MetaNetX MNXR96365

2. Gentisate aldehyde:NAD+ oxidoreductase (rxn01918_c0), EC 1.2.1.29
   H2O + NAD + Gentisate aldehyde <=> 2 H+ + NADH + Gentisate  (cytosol)
   Genes: CP017183_1_1105 or CP017183_1_2023 or CP017183_1_2067 or CP017183_1_2127 or CP017183_1_2278 or CP017183_1_3573 or CP017183_1_3857 or CP017183_1_582
   KEGG R02655; MetaNetX MNXR105348

3. 4-Hydroxyphenylacetaldehyde:NAD+ oxidoreductase (rxn01943_c0), EC 1.2.1.29
   H2O + NAD + 4-Hydroxyphenylacetaldehyde <=> 2 H+ + NADH + 4-Hydroxyphenylacetate  (cytosol)
   Genes: CP017183_1_1105 or CP017183_1_2023 or CP017183_1_2067 or CP017183_1_2127 or CP017183_1_2278 or CP017183_1_3573 or CP017183_1_3857 or CP017183_1_582
   MetaNetX MNXR95004

4. 3,4-Dihydroxyphenylacetaldehyde:NAD+ oxidoreductase (rxn02364_c0), EC 1.2.1.3
   H2O + NAD + Protocatechuatealdehyde <=> 2 H+ + NADH + Homoprotocatechuate  (cytosol)
   Genes: CP017183_1_1105 or CP017183_1_2023 or CP017183_1_2067 or CP017183_1_2127 or CP017183_1_2278 or CP017183_1_2424 or CP017183_1_3573 or CP017183_1_3857 or CP017183_1_4143 or CP017183_1_558 or CP017183_1_567 or CP017183_1_582
   KEGG R03300; MetaNetX MNXR94831

5. p-cumic aldehyde:NAD+ oxidoreductase (rxn03550_c0), EC 1.2.1.29
   H2O + NAD + Cuminaldehyde <=> 2 H+ + NADH + p-Cumate  (cytosol)
   Genes: CP017183_1_1105 or CP017183_1_2023 or CP017183_1_2067 or CP017183_1_2127 or CP017183_1_2278 or CP017183_1_3573 or CP017183_1_3857 or CP017183_1_582
   KEGG R05235; MetaNetX MNXR109411

Genes: CP017183_1_1105, CP017183_1_2023, CP017183_1_2067, CP017183_1_2127, CP017183_1_2278, CP017183_1_3573, CP017183_1_3857, CP017183_1_582, CP017183_1_2424, CP017183_1_4143, CP017183_1_558, CP017183_1_567